# Biosynthesis of nucleotide sugars - Vescimonas fastidiosa
KEGG pathway vfa01250
Organism: Vescimonas fastidiosa (Prokaryotes > Bacteria > Clostridia > Vescimonas)
The steps and any description are KEGG's general ones. This genome's genes are matched to them by orthology.
Class: Pathway map

[UDP-MurNAc biosynthesis, Fru-6P => UDP-MurNAc (module M00995, partly present)]
(1) D-Fructose 6-phosphate => D-Glucosamine 6-phosphate. L-Glutamine + D-Fructose 6-phosphate <=> L-Glutamate + D-Glucosamine 6-phosphate (R00768, EC 2.6.1.16). Catalysed by glutamine---fructose-6-phosphate transaminase (isomerizing): glmS (MM35RIKEN_01670).
(2) D-Glucosamine 6-phosphate => alpha-D-Glucosamine 1-phosphate. alpha-D-Glucosamine 1-phosphate <=> D-Glucosamine 6-phosphate (R02060, EC 5.4.2.10). Catalysed by phosphoglucosamine mutase: glmM (MM35RIKEN_06530).
(3) alpha-D-Glucosamine 1-phosphate => N-Acetyl-alpha-D-glucosamine 1-phosphate. Acetyl-CoA + alpha-D-Glucosamine 1-phosphate <=> CoA + N-Acetyl-alpha-D-glucosamine 1-phosphate (R05332, EC 2.3.1.157). Catalysed by glucosamine-1-phosphate N-acetyltransferase: MM35RIKEN_21300.
(4) N-Acetyl-alpha-D-glucosamine 1-phosphate => UDP-N-acetyl-alpha-D-glucosamine. Reaction R00416. No gene is listed for this step.
(5) UDP-N-acetyl-alpha-D-glucosamine => UDP-N-acetyl-3-(1-carboxyvinyl)-D-glucosamine. Phosphoenolpyruvate + UDP-N-acetyl-alpha-D-glucosamine <=> UDP-N-acetyl-3-(1-carboxyvinyl)-D-glucosamine + Orthophosphate (R00660, EC 2.5.1.7). Catalysed by UDP-N-acetylglucosamine 1-carboxyvinyltransferase: murAB (MM35RIKEN_00460), murA (MM35RIKEN_01050).
(6) UDP-N-acetyl-3-(1-carboxyvinyl)-D-glucosamine => UDP-N-acetylmuramate. UDP-N-acetylmuramate + NAD+ <=> UDP-N-acetyl-3-(1-carboxyvinyl)-D-glucosamine + NADH + H+ (R03191, EC 1.3.1.98). Catalysed by UDP-N-acetylmuramate dehydrogenase: murB (MM35RIKEN_05810). Alternatively: UDP-N-acetylmuramate + NADP+ <=> UDP-N-acetyl-3-(1-carboxyvinyl)-D-glucosamine + NADPH + H+ (R03192, EC 1.3.1.98). Catalysed by UDP-N-acetylmuramate dehydrogenase: murB.

[UDP-ManNAc3NAcA biosynthesis, UDP-GlcNAc => UDP-ManNAc3NAcA (module M01035, partly present)]
(1) UDP-N-acetyl-alpha-D-glucosamine => UDP-N-acetyl-2-amino-2-deoxy-D-glucuronate. UDP-N-acetyl-alpha-D-glucosamine + 2 NAD+ + H2O <=> UDP-N-acetyl-2-amino-2-deoxy-D-glucuronate + 2 NADH + 2 H+ (R00421, EC 1.1.1.136). Catalysed by UDP-N-acetyl-D-glucosamine/UDP-N-acetyl-D-galactosamine dehydrogenase: wbtE (MM35RIKEN_12300).
(2) UDP-N-acetyl-2-amino-2-deoxy-D-glucuronate => UDP-2-acetamido-2-deoxy-alpha-D-ribo-hex-3-uluronate. UDP-N-acetyl-2-amino-2-deoxy-D-glucuronate + NAD+ <=> UDP-2-acetamido-2-deoxy-alpha-D-ribo-hex-3-uluronate + NADH + H+ (R10140, EC 1.1.1.335). Catalysed by UDP-N-acetyl-2-amino-2-deoxyglucuronate dehydrogenase: MM35RIKEN_12280.
(3) UDP-2-acetamido-2-deoxy-alpha-D-ribo-hex-3-uluronate => UDP-2-acetamido-3-amino-2,3-dideoxy-alpha-D-glucuronate. UDP-2-acetamido-2-deoxy-alpha-D-ribo-hex-3-uluronate + L-Glutamate <=> UDP-2-acetamido-3-amino-2,3-dideoxy-alpha-D-glucuronate + 2-Oxoglutarate (R10141, EC 2.6.1.98). Catalysed by UDP-2-acetamido-2-deoxy-ribo-hexuluronate aminotransferase: MM35RIKEN_12320.
(4) UDP-2-acetamido-3-amino-2,3-dideoxy-alpha-D-glucuronate => UDP-2,3-diacetamido-2,3-dideoxy-alpha-D-glucuronate. Acetyl-CoA + UDP-2-acetamido-3-amino-2,3-dideoxy-alpha-D-glucuronate <=> CoA + UDP-2,3-diacetamido-2,3-dideoxy-alpha-D-glucuronate (R10100, EC 2.3.1.201). Catalysed by UDP-2-acetamido-3-amino-2,3-dideoxy-glucuronate N-acetyltransferase: MM35RIKEN_12310.
(5) UDP-2,3-diacetamido-2,3-dideoxy-alpha-D-glucuronate => UDP-2,3-diacetamido-2,3-dideoxy-alpha-D-mannuronate. Reaction R09600. No gene is listed for this step.

[UDP-Glc biosynthesis, Glc => UDP-Glc (module M00549, partly present)]
(1) alpha-D-Glucose => alpha-D-Glucose 6-phosphate. ATP + alpha-D-Glucose <=> ADP + alpha-D-Glucose 6-phosphate (R01786, EC 2.7.1.2). Catalysed by glucokinase: MM35RIKEN_05800, MM35RIKEN_17090.
(2) alpha-D-Glucose 6-phosphate => D-Glucose 1-phosphate. D-Glucose 1-phosphate <=> alpha-D-Glucose 6-phosphate (R00959, EC 5.4.2.2). Catalysed by phosphoglucomutase: pgm2 (MM35RIKEN_00420).
(3) D-Glucose 1-phosphate => UDP-glucose. Reaction R00289. No gene is listed for this step.

[Further reactions]
UDP-N-acetyl-D-galactosamine => UDP-N-acetyl-D-galactosaminuronic acid. UDP-N-acetyl-D-galactosamine + 2 NAD+ + H2O <=> UDP-N-acetyl-D-galactosaminuronic acid + 2 NADH + 2 H+ (R06894, EC 1.1.1.-). Catalysed by UDP-N-acetyl-D-glucosamine/UDP-N-acetyl-D-galactosamine dehydrogenase: wbtE.
UDP-2-acetamido-4-dehydro-2,6-dideoxyglucose => UDP-2-acetamido-4-amino-2,4,6-trideoxy-D-galactose. UDP-2-acetamido-4-dehydro-2,6-dideoxyglucose + L-Glutamate <=> UDP-2-acetamido-4-amino-2,4,6-trideoxy-D-galactose + 2-Oxoglutarate (R13442, EC 2.6.1.-). Catalysed by UDP-4-amino-4,6-dideoxy-N-acetyl-beta-L-altrosamine / UDP-2-acetamido-4-dehydro-2,6-dideoxyglucose transaminase: MM35RIKEN_12360.
D-Glucose 1-phosphate => ADP-glucose. ATP + D-Glucose 1-phosphate <=> Diphosphate + ADP-glucose (R00948, EC 2.7.7.27). Catalysed by glucose-1-phosphate adenylyltransferase: MM35RIKEN_10990, glgC (MM35RIKEN_11000).
alpha-D-Glucose 6-phosphate <=> D-Fructose 6-phosphate (R13199, EC 5.3.1.9). Catalysed by glucose-6-phosphate isomerase: pgi (MM35RIKEN_19810).
